One subsystem of AGORA2 Escherichia coli 10 0833, a genome-scale metabolic model of Escherichia coli 10 0833, version 2.01: 184 reactions and 5 genes (part 1 of 2).

1. 1-hydroxy S-ibuprofen beta-glucuronidase
   1-hydroxy S-ibuprofen-glucuronide + Water => 1-hydroxy S-ibuprofen + D-glucuronate + proton  (cytosol)
   Genes: 1005466.3.2199_56.peg or 1005466.3.2200_56.peg

2. 1-OH-midazolam-glucuronide beta-glucuronidase
   1-OH-midazolam-glucuronide + Water => 1-OH-midazolam + D-glucuronate  (cytosol)
   Genes: 1005466.3.2199_56.peg or 1005466.3.2200_56.peg

3. 2-hydroxy-atorvastatin-acyl-glucuronide beta-glucuronidase
   2-hydroxy-atorvastatin-acyl-glucuronide + Water => 2-hydroxy-atorvastatin-acid / ortho-hydroxy-atorvastatin acid + D-glucuronate + proton  (cytosol)
   Genes: 1005466.3.2199_56.peg or 1005466.3.2200_56.peg

4. 2-hydroxy-atorvastatin-lactone-glucuronide beta-glucuronidase
   2-hydroxy-atorvastatin-lactone-glucuronide + Water => 2-hydroxy-atorvastatin-lactone / ortho-hydroxy-atorvastatin lactone + D-glucuronate  (cytosol)
   Genes: 1005466.3.2199_56.peg or 1005466.3.2200_56.peg

5. 2-hydroxy-S-ibuprofen beta-glucuronidase
   2-hydroxy S-ibuprofen-glucuronide + Water => 2-hydroxy-S-ibuprofen + D-glucuronate + proton  (cytosol)
   Genes: 1005466.3.2199_56.peg or 1005466.3.2200_56.peg

6. 2-Hydroxy Carbamazepine Glucuronide beta-glucuronidase
   2-Hydroxy Carbamazepine Glucuronide + Water => 2-Hydroxycarbamazepine + D-glucuronate  (cytosol)
   Genes: 1005466.3.2199_56.peg or 1005466.3.2200_56.peg

7. 2-Hydroxymetronidazole Glucuronide beta-glucuronidase
   2-Hydroxymetronidazole Glucuronide + Water => 2-Hydroxymetronidazole + D-glucuronate  (cytosol)
   Genes: 1005466.3.2199_56.peg or 1005466.3.2200_56.peg

8. 3-hydroxy S-ibuprofen beta-glucuronidase
   3-hydroxy S-ibuprofen-glucuronide + Water => 3-hydroxy S-ibuprofen + D-glucuronate + proton  (cytosol)
   Genes: 1005466.3.2199_56.peg or 1005466.3.2200_56.peg

9. 3-Hydroxy Carbamazepine Glucuronide beta-glucuronidase
   3-Hydroxy Carbamazepine Glucuronide + Water => 3-Hydroxycarbamazepine + D-glucuronate  (cytosol)
   Genes: 1005466.3.2199_56.peg or 1005466.3.2200_56.peg

10. 3-Hydroxydesloratadine Glucuronide beta-glucuronidase
   3-Hydroxydesloratadine Glucuronide + Water => 3-Hydroxydesloratadine + D-glucuronate  (cytosol)
   Genes: 1005466.3.2199_56.peg or 1005466.3.2200_56.peg

11. 3-Hydroxy N-Desethylamiodarone Glucuronide (3-Hydroxy_MDEA_Glc) (M15) beta-glucuronidase
   3-Hydroxy N-Desethylamiodarone Glucuronide (3-Hydroxy_MDEA_Glc) (M15) + Water => 3-Hydroxy N-Desethylamiodarone (3-Hydroxy_MDEA) (M8) + D-glucuronate  (cytosol)
   Genes: 1005466.3.2199_56.peg or 1005466.3.2200_56.peg

12. 3-Hydroxymorphinan O-Glucuronide beta-glucuronidase
   3-Hydroxymorphinan O-Glucuronide + Water => 3-Hydroxymorphinan + D-glucuronate  (cytosol)
   Genes: 1005466.3.2199_56.peg or 1005466.3.2200_56.peg

13. 4-Dehydroxytempol 1-O-Glucuronide beta-glucuronidase
   4-Dehydroxytempol 1-O-Glucuronide + Water => 4-Dehydroxytempol + D-glucuronate + proton  (cytosol)
   Genes: 1005466.3.2199_56.peg or 1005466.3.2200_56.peg

14. 4-OH-midazolam-glucuronide beta-glucuronidase
   4-OH-midazolam-glucuronide + Water => 4-OH-midazolam + D-glucuronate  (cytosol)
   Genes: 1005466.3.2199_56.peg or 1005466.3.2200_56.peg

15. 4-Hydroxydiclofenac Glucuronide beta-glucuronidase
   4-Hydroxydiclofenac Glucuronide + Water => 4-Hydroxydiclofenac + D-glucuronate + proton  (cytosol)
   Genes: 1005466.3.2199_56.peg or 1005466.3.2200_56.peg

16. 4-Hydroxybenzyl Ketoprofen Glucuronide beta-glucuronidase
   4-Hydroxybenzyl Ketoprofen Glucuronide + Water => 4-Hydroxybenzyl Ketoprofen + D-glucuronate + proton  (cytosol)
   Genes: 1005466.3.2199_56.peg or 1005466.3.2200_56.peg

17. 4-Hydroxy Levamisole Glucuronide beta-glucuronidase
   4-Hydroxy Levamisole Glucuronide + Water => 4-Hydroxy Levamisole (M1) + D-glucuronate  (cytosol)
   Genes: 1005466.3.2199_56.peg or 1005466.3.2200_56.peg

18. 4-Hydroxymethamphetamine Glucuronide beta-glucuronidase
   4-Hydroxymethamphetamine Glucuronide + Water => 4-Hydroxymethamphetamine + D-glucuronate + proton  (cytosol)
   Genes: 1005466.3.2199_56.peg or 1005466.3.2200_56.peg

19. 4-Hydroxypropranolol Glucuronide beta-glucuronidase
   4-Hydroxypropranolol Glucuronide + Water => 4-Hydroxypropanolol + D-glucuronate  (cytosol)
   Genes: 1005466.3.2199_56.peg or 1005466.3.2200_56.peg

20. 4-Hydroxy Triazolam Glucuronide beta-glucuronidase
   4-Hydroxy Triazolam Glucuronide + Water => 4-Hydroxytriazolam + D-glucuronate  (cytosol)
   Genes: 1005466.3.2199_56.peg or 1005466.3.2200_56.peg

21. 4-Hydroxyvoriconazole Glucuronide beta-glucuronidase
   4-Hydroxyvoriconazole Glucuronide + Water => 4-Hydroxyvoriconazole + D-glucuronate + proton  (cytosol)
   Genes: 1005466.3.2199_56.peg or 1005466.3.2200_56.peg

22. 5-hydroxy-fluvastatin-glucuronide beta-glucuronidase
   5-hydroxy-fluvastatin-glucuronide + Water => 5-hydroxy-fluvastatin + D-glucuronate  (cytosol)
   Genes: 1005466.3.2199_56.peg or 1005466.3.2200_56.peg

23. 5-Hydroxy-Sulfapyridine-O-Glucuronide beta-glucuronidase
   5-Hydroxy-Sulfapyridine-O-Glucuronide + Water => 5-Hydroxy-Sulfapyridine + D-glucuronate + proton  (cytosol)
   Genes: 1005466.3.2199_56.peg or 1005466.3.2200_56.peg

24. 6-beta-OH-gliclazide-glucuronide beta-glucuronidase
   6-beta-OH-gliclazide-glucuronide + Water => 6-beta-OH-gliclazide + D-glucuronate  (cytosol)
   Genes: 1005466.3.2199_56.peg or 1005466.3.2200_56.peg

25. 6-hydroxy-fluvastatin-glucuronide beta-glucuronidase
   6-hydroxy-fluvastatin-glucuronide + Water => 6-hydroxy-fluvastatin + D-glucuronate  (cytosol)
   Genes: 1005466.3.2199_56.peg or 1005466.3.2200_56.peg

26. 7-beta-OH-gliclazide beta-glucuronidase
   7-beta-OH-gliclazide-glucuronide + Water => 7-beta-OH-gliclazide + D-glucuronate  (cytosol)
   Genes: 1005466.3.2199_56.peg or 1005466.3.2200_56.peg

27. 7-hydroxy-Efavirenz Glucuronide beta-glucuronidase
   7-hydroxy-Efavirenz Glucuronide + Water => 7-hydroxy-Efavirenz + D-glucuronate + proton  (cytosol)
   Genes: 1005466.3.2199_56.peg or 1005466.3.2200_56.peg

28. 8 14-Dihydroxyefavirenz Glucuronide beta-glucuronidase
   8,14-Dihydroxyefavirenz Glucuronide + Water => 8,14-Dihydroxyefavirenz + D-glucuronate + proton  (cytosol)
   Genes: 1005466.3.2199_56.peg or 1005466.3.2200_56.peg

29. 8-hydroxy-Efavirenz Glucuronide beta-glucuronidase
   8-hydroxy-Efavirenz Glucuronide + Water => 8-hydroxy-Efavirenz + D-glucuronate + proton  (cytosol)
   Genes: 1005466.3.2199_56.peg or 1005466.3.2200_56.peg

30. 5-aminosalicylic acid acetylation
   5-Aminosalicylic Acid (Mesalamine) + Acetyl-CoA => N-Acetyl-5-Aminosalicylic Acid + Coenzyme A  (cytosol)
   Genes: 1005466.3.4535_48.peg or 1005466.3.4536_48.peg

31. Acetaminophen glucuronide beta-glucuronidase
   Acetaminophen glucuronide + Water => acetaminophen/ paracetamol + D-glucuronate  (cytosol)
   Genes: 1005466.3.2199_56.peg or 1005466.3.2200_56.peg

32. Acetaminophen Glucuronide beta-glucuronidase
   Acetaminophen Glucuronide + Water => acetaminophen/ paracetamol + D-glucuronate  (cytosol)
   Genes: 1005466.3.2199_56.peg or 1005466.3.2200_56.peg

33. Acetyl 4-Aminobenzoylglycine Glucuronide beta-glucuronidase
   Acetyl 4-Aminobenzoylglycine Glucuronide + Water => Acetyl 4-Aminobenzoylglycine + D-glucuronate  (cytosol)
   Genes: 1005466.3.2199_56.peg or 1005466.3.2200_56.peg

34. Glycerone Phosphate Phosphohydrolase (Fostamatinib), periplasmatic
   O2 [periplasm] + R788 (Fostamatinib) [periplasm] => Carbon dioxide [periplasm] + proton [cytosol] + hydrogenphosphate [cytosol] + R406 [periplasm]

35. 4-Hydroxyalprazolam Glucuronide beta-glucuronidase
   4-Hydroxyalprazolam Glucuronide + Water => 4-Hydroxyalprazolam + D-glucuronate  (cytosol)
   Genes: 1005466.3.2199_56.peg or 1005466.3.2200_56.peg

36. Alpha-Hydroxyalprazolam Glucuronide beta-glucuronidase
   Alpha-Hydroxyalprazolam Glucuronide + Water => Alpha-Hydroxyalprazolam + D-glucuronate  (cytosol)
   Genes: 1005466.3.2199_56.peg or 1005466.3.2200_56.peg

37. Desmethylalfentanil Glucuronide (AM14 Glucuronide) beta-glucuronidase
   Desmethylalfentanil Glucuronide (AM14 Glucuronide) + Water => Desmethylalfentanil (AM14) + D-glucuronate + proton  (cytosol)
   Genes: 1005466.3.2199_56.peg or 1005466.3.2200_56.peg

38. AM1c-glucuronide (cyclosporine) beta-glucuronidase
   AM1c-glucuronide (cyclosporine) + Water => AM1c (cyclosporine) + D-glucuronate  (cytosol)
   Genes: 1005466.3.2199_56.peg or 1005466.3.2200_56.peg

39. N-(4-Hydroxyphenyl)Propanamide Glucuronide (AM5 Glucuronide) beta-glucuronidase
   N-(4-Hydroxyphenyl)Propanamide Glucuronide (AM5 Glucuronide) + Water => N-(4-Hydroxyphenyl)Propanamide (AM5) + D-glucuronate + proton  (cytosol)
   Genes: 1005466.3.2199_56.peg or 1005466.3.2200_56.peg

40. Desmethylnoralfentanil Glucuronide (AM6 Glucuronide) beta-glucuronidase
   Desmethylnoralfentanil Glucuronide (AM6 Glucuronide) + Water => Desmethylnoralfentanil (AM6) + D-glucuronate + proton  (cytosol)
   Genes: 1005466.3.2199_56.peg or 1005466.3.2200_56.peg

41. Carboxylamiodarone Glucuronide (M19) beta-glucuronidase
   Carboxylamiodarone Glucuronide (M19) + Water => Carboxylamiodarone (M12) + D-glucuronate + proton  (cytosol)
   Genes: 1005466.3.2199_56.peg or 1005466.3.2200_56.peg

42. Amiodarone Glucuronide (M16) beta-glucuronidase
   Amiodarone Glucuronide (M16) + Water => Amiodarone + D-glucuronate + proton  (cytosol)
   Genes: 1005466.3.2199_56.peg or 1005466.3.2200_56.peg

43. Amantadine M6 Glucuronide beta-glucuronidase
   Amantadine M6 Glucuronide + Water => Oxidation Product Of M3 M6 + D-glucuronate  (cytosol)
   Genes: 1005466.3.2199_56.peg or 1005466.3.2200_56.peg

44. 4-Aminobenzoylglycine Glucuronide beta-glucuronidase
   4-Aminobenzoylglycine Glucuronide + Water => 4-Aminobenzoylglycine + D-glucuronate  (cytosol)
   Genes: 1005466.3.2199_56.peg or 1005466.3.2200_56.peg

45. atorvastatin-acyl-glucuronide / G2 beta-glucuronidase
   atorvastatin-acyl-glucuronide / G2 => atorvastatin-lactone + D-glucuronate  (cytosol)
   Genes: 1005466.3.2199_56.peg or 1005466.3.2200_56.peg

46. atorvastatin-ether-glucuronide -G1 beta-glucuronidase
   atorvastatin-ether-glucuronide -G1 + 2 Water => atorvastatin-acid + 2 D-glucuronate  (cytosol)
   Genes: 1005466.3.2199_56.peg or 1005466.3.2200_56.peg

47. atorvastatin-lactone-ether-glucuronide / G3 beta-glucuronidase
   atorvastatin-lactone-ether-glucuronide / G3 + Water => atorvastatin-lactone + D-glucuronate  (cytosol)
   Genes: 1005466.3.2199_56.peg or 1005466.3.2200_56.peg

48. Bis-(P-Hydroxy-Phenyl)-Pyridyl-2-Methane Glucuronide beta-glucuronidase
   Bis-(P-Hydroxy-Phenyl)-Pyridyl-2-Methane Glucuronide + Water => (Bis-(P-Hydroxyphenyl)-Pyridyl-2-Methane + D-glucuronate + proton  (cytosol)
   Genes: 1005466.3.2199_56.peg or 1005466.3.2200_56.peg

49. BILR M10 beta-glucuronidase
   BILR M10 + Water => BILR 355 + D-glucuronate + proton  (cytosol)
   Genes: 1005466.3.2199_56.peg or 1005466.3.2200_56.peg

50. BILR M12 beta-glucuronidase
   BILR M12 + Water => BILR M7 + D-glucuronate + proton  (cytosol)
   Genes: 1005466.3.2199_56.peg or 1005466.3.2200_56.peg

51. BILR M15 beta-glucuronidase
   BILR M15 + Water => BILR M14 + D-glucuronate + proton  (cytosol)
   Genes: 1005466.3.2199_56.peg or 1005466.3.2200_56.peg

52. BILR M16 beta-glucuronidase
   BILR M16 + Water => BILR 355 + D-glucuronate + proton  (cytosol)
   Genes: 1005466.3.2199_56.peg or 1005466.3.2200_56.peg

53. Bosentan Glucuronide beta-glucuronidase
   Bosentan Glucuronide + Water => Bosentan + D-glucuronate + proton  (cytosol)
   Genes: 1005466.3.2199_56.peg or 1005466.3.2200_56.peg

54. Benzoic Acid Glucuronide beta-glucuronidase
   Benzoic Acid Glucuronide + Water => benzoate + D-glucuronate + proton  (cytosol)
   Genes: 1005466.3.2199_56.peg or 1005466.3.2200_56.peg

55. Chloramphenicol Microbiota nitroreduction, periplasmatic
   Chloramphenicol [periplasm] + proton [cytosol] + Nicotinamide adenine dinucleotide phosphate - reduced [cytosol] <=> Water [cytosol] + Nicotinamide adenine dinucleotide phosphate [cytosol] + Nitrosochloramphenicol [periplasm]

56. S-carboxy ibuprofen beta-glucuronidase
   S-carboxy ibuprofen glucuronide + Water => S-carboxy ibuprofen + D-glucuronate + proton  (cytosol)
   Genes: 1005466.3.2199_56.peg or 1005466.3.2200_56.peg

57. Carbamazepine Glucuronide beta-glucuronidase
   Carbamazepine Glucuronide + Water => Carbamazepine + D-glucuronate  (cytosol)
   Genes: 1005466.3.2199_56.peg or 1005466.3.2200_56.peg

58. Cytochrome Cbb3 oxidase (Ubiquinol), periplasmatic
   4 proton [cytosol] + 0.5 O2 [cytosol] + Ubiquinol-8 [cytosol] => Water [cytosol] + 4 proton [periplasm] + Ubiquinone-8 [cytosol]

59. CD6168 Glucuronide beta-glucuronidase
   CD6168 Glucuronide + Water => CD6168 + D-glucuronate + 2 proton  (cytosol)
   Genes: 1005466.3.2199_56.peg or 1005466.3.2200_56.peg

60. Chloramphenicol 3-Glucuronide beta-glucuronidase
   Chloramphenicol 3-Glucuronide + Water => Chloramphenicol + D-glucuronate  (cytosol)
   Genes: 1005466.3.2199_56.peg or 1005466.3.2200_56.peg

61. Carboxycelecoxib Glucuronide beta-glucuronidase
   Carboxycelecoxib Glucuronide + Water => Carboxycelecoxib + D-glucuronate + proton  (cytosol)
   Genes: 1005466.3.2199_56.peg or 1005466.3.2200_56.peg

62. Celecoxib Glucuronide beta-glucuronidase
   Celecoxib Glucuronide + Water => Celecoxib + D-glucuronate  (cytosol)
   Genes: 1005466.3.2199_56.peg or 1005466.3.2200_56.peg

63. Clopidogrel Acyl-Beta-D-Glucuronide beta-glucuronidase
   Clopidogrel Acyl-Beta-D-Glucuronide + Water => Clopidogrel Carboxylic Acid + D-glucuronate  (cytosol)
   Genes: 1005466.3.2199_56.peg or 1005466.3.2200_56.peg

64. cerivastatin-M1-glucuronide beta-glucuronidase
   cerivastatin-M1-glucuronide + Water => cerivastatin-M1 + D-glucuronate  (cytosol)
   Genes: 1005466.3.2199_56.peg or 1005466.3.2200_56.peg

65. cerivastatin-M23-glucuronide beta-glucuronidase
   cerivastatin-M23-glucuronide + Water => cerivastatin-M23 + D-glucuronate  (cytosol)
   Genes: 1005466.3.2199_56.peg or 1005466.3.2200_56.peg

66. Clonazepam Microbiota nitroreduction, periplasmatic
   Clonazepam [periplasm] + 3 proton [cytosol] + 3 Nicotinamide adenine dinucleotide phosphate - reduced [cytosol] <=> 7-Aminoclonazepam [periplasm] + 2 Water [cytosol] + 3 Nicotinamide adenine dinucleotide phosphate [cytosol]

67. Deaminated Amiodarone Glucuronide (M14) beta-glucuronidase
   Deaminated Amiodarone Glucuronide (M14) + Water => Deaminated Amiodarone (M5) + D-glucuronate  (cytosol)
   Genes: 1005466.3.2199_56.peg or 1005466.3.2200_56.peg

68. Diclofenac Acyl Glucuronide beta-glucuronidase
   Diclofenac Acyl Glucuronide + Water => Diclofenac + D-glucuronate + proton  (cytosol)
   Genes: 1005466.3.2199_56.peg or 1005466.3.2200_56.peg

69. Di-N-Desethylamiodarone Glucuronide Conjugate (DDEA_Glc) beta-glucuronidase
   Di-N-Desethylamiodarone Glucuronide Conjugate (DDEA_Glc) + Water => Di-N-Desethylamiodarone (DDEA) + D-glucuronate  (cytosol)
   Genes: 1005466.3.2199_56.peg or 1005466.3.2200_56.peg

70. Desmethylastemozole Glucuronide beta-glucuronidase
   Desmethylastemozole Glucuronide + Water => Desmethylastemizole + D-glucuronate  (cytosol)
   Genes: 1005466.3.2199_56.peg or 1005466.3.2200_56.peg

71. Digoxin 16-Glucuronide beta-glucuronidase
   Digoxin 16-Glucuronide + Water => Digoxin + D-glucuronate + proton  (cytosol)
   Genes: 1005466.3.2199_56.peg or 1005466.3.2200_56.peg

72. Deleobuvir Glucuronide beta-glucuronidase
   Deleobuvir Glucuronide + Water => Deleobuvir + D-glucuronate + 2 proton  (cytosol)
   Genes: 1005466.3.2199_56.peg or 1005466.3.2200_56.peg

73. Donepezil Metabolite M11 beta-glucuronidase
   Donepezil Metabolite M11 + Water => 6-O-Desmethyldonepezil + D-glucuronate  (cytosol)
   Genes: 1005466.3.2199_56.peg or 1005466.3.2200_56.peg

74. Donepezil Metabolite M12 beta-glucuronidase
   Donepezil Metabolite M12 + Water => 5-O-Desmethyl Donepezil + D-glucuronate  (cytosol)
   Genes: 1005466.3.2199_56.peg or 1005466.3.2200_56.peg

75. Donepezil Metabolite M13 beta-glucuronidase
   Donepezil Metabolite M13 + Water => Donepezil Metabolite M9 + D-glucuronate  (cytosol)
   Genes: 1005466.3.2199_56.peg or 1005466.3.2200_56.peg

76. Donepezil Metabolite M14 beta-glucuronidase
   Donepezil Metabolite M14 + Water => Donepezil Metabolite M9 + D-glucuronate  (cytosol)
   Genes: 1005466.3.2199_56.peg or 1005466.3.2200_56.peg

77. Etravarine Dihydroxylated Glucuronide beta-glucuronidase
   Etravarine Dihydroxylated Glucuronide + Water => Etravarine Dihydroxylated (M4, M5, M6) + D-glucuronate + proton  (cytosol)
   Genes: 1005466.3.2199_56.peg or 1005466.3.2200_56.peg

78. Dihydroxyvoriconazole Glucuronide beta-glucuronidase
   Dihydroxyvoriconazole Glucuronide + Water => Dihydroxyvoriconazole + D-glucuronate + proton  (cytosol)
   Genes: 1005466.3.2199_56.peg or 1005466.3.2200_56.peg

79. Dextrorphan O-Glucuronide beta-glucuronidase
   Dextrorphan O-Glucuronide + Water => Dextrorphan + D-glucuronate + proton  (cytosol)
   Genes: 1005466.3.2199_56.peg or 1005466.3.2200_56.peg

80. Efavirenz Glucuronide beta-glucuronidase
   Efavirenz Glucuronide + Water => Efavirenz + D-glucuronate + proton  (cytosol)
   Genes: 1005466.3.2199_56.peg or 1005466.3.2200_56.peg

81. Eltrombopag Glucuronide (M2) beta-glucuronidase
   Eltrombopag Glucuronide (M2) + Water => Eltrombopag + D-glucuronate + proton  (cytosol)
   Genes: 1005466.3.2199_56.peg or 1005466.3.2200_56.peg

82. Eltrombopag M4 (Glucuronide Conjugate) beta-glucuronidase
   Eltrombopag M4 (Glucuronide Conjugate) + Water => D-glucuronate + proton + Sb_Y (Intermediate Of M4)  (cytosol)
   Genes: 1005466.3.2199_56.peg or 1005466.3.2200_56.peg

83. Estradiol-17-glucuronide beta-glucuronidase
   17beta-estradiol 3-glucosiduronic acid + Water => Estradiol c + D-glucuronate + proton  (cytosol)
   Genes: 1005466.3.2199_56.peg or 1005466.3.2200_56.peg

84. Estriol-16-glucuronide beta-glucuronidase
   16-Glucuronide-estriol + Water => Estriol c + D-glucuronate + proton  (cytosol)
   Genes: 1005466.3.2199_56.peg or 1005466.3.2200_56.peg

85. Estrone-3-glucuronide beta-glucuronidase
   estrone 3-glucosiduronic acid + Water => Estrone cytosol + D-glucuronate + proton  (cytosol)
   Genes: 1005466.3.2199_56.peg or 1005466.3.2200_56.peg

86. Ezetimibe Glucuronide beta-glucuronidase
   Ezetimibe Glucuronide + Water => Ezetimibe + D-glucuronate  (cytosol)
   Genes: 1005466.3.2199_56.peg or 1005466.3.2200_56.peg

87. Cytosine Deaminase (5-Fluorocytosine)
   5-Fluorocytosine + Water + proton => 5-Fluorouracil + Ammonium  (cytosol)
   Genes: 1005466.3.600.peg

88. Cytosine Deaminase (5-Fluorocytosine), periplasmatic
   5-Fluorocytosine + Water + proton => 5-Fluorouracil + Ammonium  (periplasm)

89. fluvstatin-glucuronide beta-glucuronidase
   fluvstatin-glucuronide + Water => fluvastatin + D-glucuronate  (cytosol)
   Genes: 1005466.3.2199_56.peg or 1005466.3.2200_56.peg

90. des-isopropyl-dihydro-fluvastatin-tetranor-glucuronide beta-glucuronidase
   des-isopropyl-dihydro-fluvastatin-tetranor-glucuronide + Water => des-isopropyl-dihydro-fluvastatin-tetranor + D-glucuronate  (cytosol)
   Genes: 1005466.3.2199_56.peg or 1005466.3.2200_56.peg

91. Galantamine Glucuronide beta-glucuronidase
   Galantamine Glucuronide + Water => D-glucuronate + Galantamine  (cytosol)
   Genes: 1005466.3.2199_56.peg or 1005466.3.2200_56.peg

92. Gemfibrozil 1-O-Beta-Glucuronide beta-glucuronidase
   Gemfibrozil 1-O-Beta-Glucuronide + Water => D-glucuronate + Gemfibrozil + proton  (cytosol)
   Genes: 1005466.3.2199_56.peg or 1005466.3.2200_56.peg

93. M3 Glucuronide beta-glucuronidase
   M3 Glucuronide + Water => D-glucuronate + Gemfibrozil M3 (Benzoic Acid Metabolite) + proton  (cytosol)
   Genes: 1005466.3.2199_56.peg or 1005466.3.2200_56.peg

94. M2 Glucuronide beta-glucuronidase
   M2 Glucuronide + Water => D-glucuronate + Gemfibrozil M2 (Benzyl Alcohol Metabolite) + proton  (cytosol)
   Genes: 1005466.3.2199_56.peg or 1005466.3.2200_56.peg

Subsystem: Drug metabolism